One subsystem of Carnobacterium_maltaromaticum_S44_bc39_testmultiplegenomes (TheMEMOLab/SalmonMicrobialGenomeAtlas_SMGA), a genome-scale metabolic model of Carnobacterium maltaromaticum: 67 reactions and 49 genes.

reaction | equation | compartment | EC | gene rule | PMID
2,3-Cyclic UMP 3-nucleotidohydrolase | 2,3-cyclic UMP(1-) + H2O → 3-UMP(2-) + H+ | cytosol | - | Carnobacterium_maltaromaticum_S44_bc39__testmultiplegenomes.RAST.CDS.647 or Carnobacterium_maltaromaticum_S44_bc39__testmultiplegenomes.RAST.CDS.2634 | -
2,3-Cyclic CMP 3-nucleotidohydrolase | 2,3-Cyclic CMP + H2O → 3-cmp + H+ | cytosol | - | Carnobacterium_maltaromaticum_S44_bc39__testmultiplegenomes.RAST.CDS.647 or Carnobacterium_maltaromaticum_S44_bc39__testmultiplegenomes.RAST.CDS.2634 | -
2,3-Cyclic AMP 3-nucleotidohydrolase | 2,3-Cyclic AMP + H2O → 3-AMP(2-) + H+ | cytosol | - | Carnobacterium_maltaromaticum_S44_bc39__testmultiplegenomes.RAST.CDS.647 or Carnobacterium_maltaromaticum_S44_bc39__testmultiplegenomes.RAST.CDS.2634 | -
2,3-Cyclic GMP 3-nucleotidohydrolase | 2,3-Cyclic GMP + H2O → 3-GMP + H+ | cytosol | - | Carnobacterium_maltaromaticum_S44_bc39__testmultiplegenomes.RAST.CDS.647 or Carnobacterium_maltaromaticum_S44_bc39__testmultiplegenomes.RAST.CDS.2634 | -
Adenylate Kinase | AMP + ATP ⇌ 2 ADP | cytosol | 2.7.4.3 | Carnobacterium_maltaromaticum_S44_bc39__testmultiplegenomes.RAST.CDS.3981 | -
Adenylate Cyclase | ATP → 3,5-cyclic AMP(1-) + Diphosphate | cytosol | 4.6.1.1 | Carnobacterium_maltaromaticum_S44_bc39__testmultiplegenomes.RAST.CDS.2741 | -
ADPribose Diphosphatase | ADPribose + H2O → AMP + 2 H+ + alpha-D-Ribose 5-phosphate | cytosol | 3.6.1.13 | Carnobacterium_maltaromaticum_S44_bc39__testmultiplegenomes.RAST.CDS.1442 | -
3, 5-Bisphosphate Nucleotidase | H2O + adenosine 3,5-bismonophosphate(4-) → AMP + phosphate | cytosol | 3.1.3.7, 3.1.3.97 | - | -
CTP Synthase (NH3) | ATP + Ammonium + UTP → ADP + CTP + 2 H+ + phosphate | cytosol | 6.3.4.2 | Carnobacterium_maltaromaticum_S44_bc39__testmultiplegenomes.RAST.CDS.3262 or Carnobacterium_maltaromaticum_S44_bc39__testmultiplegenomes.RAST.CDS.3263 | -
Nucleoside triphosphate pyrophosphorylase (ctp) | CTP + H2O → CMP + H+ + Diphosphate | cytosol | 3.6.1.65, 3.6.1.8, 3.6.1.9 | Carnobacterium_maltaromaticum_S44_bc39__testmultiplegenomes.RAST.CDS.584 | -
ribonucleoside-triphosphate reductase (CTP) | CTP + Reduced thioredoxin → dCTP + H2O + Oxidized thioredoxin | cytosol | 1.17.4.2 | Carnobacterium_maltaromaticum_S44_bc39__testmultiplegenomes.RAST.CDS.1374 | -
Cytidine hydrolase | Cytidine + H2O → cytosine + D-ribose | cytosol | 3.2.2.3, 3.2.2.8 | Carnobacterium_maltaromaticum_S44_bc39__testmultiplegenomes.RAST.CDS.1528 | -
ATPcytidine 5-Phosphotransferase | ATP + Cytidine → ADP + CMP + H+ | cytosol | 2.7.1.213, 2.7.1.48 | Carnobacterium_maltaromaticum_S44_bc39__testmultiplegenomes.RAST.CDS.1572 | -
cytidine kinase (GTP) | Cytidine + GTP → CMP + GDP + H+ | cytosol | 2.7.1.213, 2.7.1.48 | Carnobacterium_maltaromaticum_S44_bc39__testmultiplegenomes.RAST.CDS.1572 | -
ITPcytidine 5-phosphotransferase | Cytidine + ITP(3-) → CMP + H+ + IDP(3-) | cytosol | - | Carnobacterium_maltaromaticum_S44_bc39__testmultiplegenomes.RAST.CDS.1572 | -
UTPcytidine 5-phosphotransferase | Cytidine + UTP → CMP + H+ + UDP | cytosol | - | Carnobacterium_maltaromaticum_S44_bc39__testmultiplegenomes.RAST.CDS.1572 | -
Cytidylate Kinase (CMP) | ATP + CMP ⇌ ADP + CDP | cytosol | 2.7.4.14, 2.7.4.25 | Carnobacterium_maltaromaticum_S44_bc39__testmultiplegenomes.RAST.CDS.1809 | -
Ribonucleoside-Diphosphate Reductase (CDP) | CDP + Reduced thioredoxin → dCDP + H2O + Oxidized thioredoxin | cytosol | 1.17.4.1 | Carnobacterium_maltaromaticum_S44_bc39__testmultiplegenomes.RAST.CDS.3924 and Carnobacterium_maltaromaticum_S44_bc39__testmultiplegenomes.RAST.CDS.3923 and Carnobacterium_maltaromaticum_S44_bc39__testmultiplegenomes.RAST.CDS.3922 | -
Cytidylate Kinase (dCMP) | ATP + dCMP ⇌ ADP + dCDP | cytosol | 2.7.4.13, 2.7.4.14, 2.7.4.25 | Carnobacterium_maltaromaticum_S44_bc39__testmultiplegenomes.RAST.CDS.1809 | -
Deoxyuridine Kinase (ATP:Deoxyuridine) | ATP + Deoxyuridine → ADP + dUMP + H+ | cytosol | 2.7.1.145, 2.7.1.21 | Carnobacterium_maltaromaticum_S44_bc39__testmultiplegenomes.RAST.CDS.953 | -
Thymidylate Synthase | dUMP + 5,10-Methylenetetrahydrofolate → 7,8-Dihydrofolate + dTMP | cytosol | 2.1.1.45 | Carnobacterium_maltaromaticum_S44_bc39__testmultiplegenomes.RAST.CDS.1868 | -
DTMP Kinase | ATP + dTMP → ADP + dTDP | cytosol | 2.7.4.12, 2.7.4.13, 2.7.4.9 | Carnobacterium_maltaromaticum_S44_bc39__testmultiplegenomes.RAST.CDS.3889 or Carnobacterium_maltaromaticum_S44_bc39__testmultiplegenomes.RAST.CDS.3890 or Carnobacterium_maltaromaticum_S44_bc39__testmultiplegenomes.RAST.CDS.3888 | -
Nucleoside-Diphosphate Kinase (ATP:dTDP) | ATP + dTDP ⇌ ADP + dTTP | cytosol | 2.7.4.6 | - | -
Nucleoside triphosphate pyrophosphorylase (dttp) | dTTP + H2O → dTMP + H+ + Diphosphate | cytosol | 3.6.1.19, 3.6.1.9 | Carnobacterium_maltaromaticum_S44_bc39__testmultiplegenomes.RAST.CDS.584 | -
ATP:dUMP Phosphotransferase | ATP + dUMP ⇌ ADP + dUDP | cytosol | - | Carnobacterium_maltaromaticum_S44_bc39__testmultiplegenomes.RAST.CDS.3888 or Carnobacterium_maltaromaticum_S44_bc39__testmultiplegenomes.RAST.CDS.3890 or Carnobacterium_maltaromaticum_S44_bc39__testmultiplegenomes.RAST.CDS.3889 | -
Deoxyuridine Phosphorylase | Deoxyuridine + phosphate ⇌ 2-Deoxy-D-ribose 1-phosphate + uracil | cytosol | 2.4.2.1, 2.4.2.2, 2.4.2.3 | (Carnobacterium_maltaromaticum_S44_bc39__testmultiplegenomes.RAST.CDS.1880 or Carnobacterium_maltaromaticum_S44_bc39__testmultiplegenomes.RAST.CDS.3215 or Carnobacterium_maltaromaticum_S44_bc39__testmultiplegenomes.RAST.CDS.1796) or Carnobacterium_maltaromaticum_S44_bc39__testmultiplegenomes.RAST.CDS.3226 | -
Inosine hydrolase | H2O + Inosine → Hypoxanthine + D-ribose | cytosol | 3.2.2.1, 3.2.2.2, 3.2.2.8 | Carnobacterium_maltaromaticum_S44_bc39__testmultiplegenomes.RAST.CDS.1528 | -
5-Nucleotidase (AMP) | AMP + H2O → Adenosine + phosphate | cytosol | 3.1.3.5 | Carnobacterium_maltaromaticum_S44_bc39__testmultiplegenomes.RAST.CDS.4131 or Carnobacterium_maltaromaticum_S44_bc39__testmultiplegenomes.RAST.CDS.230 or Carnobacterium_maltaromaticum_S44_bc39__testmultiplegenomes.RAST.CDS.4132 or Carnobacterium_maltaromaticum_S44_bc39__testmultiplegenomes.RAST.CDS.231 | -
Purine-Nucleoside Phosphorylase (Adenosine) | Adenosine + phosphate ⇌ Adenine + alpha-D-Ribose 1-phosphate | cytosol | 2.4.2.1 | Carnobacterium_maltaromaticum_S44_bc39__testmultiplegenomes.RAST.CDS.3215 or Carnobacterium_maltaromaticum_S44_bc39__testmultiplegenomes.RAST.CDS.1796 or Carnobacterium_maltaromaticum_S44_bc39__testmultiplegenomes.RAST.CDS.1880 | -
adenine deaminase | Adenine + H2O + H+ → Hypoxanthine + Ammonium | cytosol | 3.5.4.2 | Carnobacterium_maltaromaticum_S44_bc39__testmultiplegenomes.RAST.CDS.4088 | -
Purine-Nucleoside Phosphorylase (Xanthosine) | phosphate + xanthosine ⇌ alpha-D-Ribose 1-phosphate + Xanthine | cytosol | 2.4.2.-, 2.4.2.1 | Carnobacterium_maltaromaticum_S44_bc39__testmultiplegenomes.RAST.CDS.1796 or Carnobacterium_maltaromaticum_S44_bc39__testmultiplegenomes.RAST.CDS.3215 or Carnobacterium_maltaromaticum_S44_bc39__testmultiplegenomes.RAST.CDS.1880 | -
nucleoside-triphosphatase (GTP) | GTP + H2O → GDP + H+ + phosphate | cytosol | 3.6.1.15, 3.6.1.5, 3.6.5.1 | Carnobacterium_maltaromaticum_S44_bc39__testmultiplegenomes.RAST.CDS.1728 | -
Nucleoside Triphosphate Pyrophosphorylase (dITP) | dITP(4-) + H2O → 2-deoxyinosine 5-phosphate(2-) + H+ + Diphosphate | cytosol | 3.6.1.-, 3.6.1.66 | Carnobacterium_maltaromaticum_S44_bc39__testmultiplegenomes.RAST.CDS.2562 | -
5-Nucleotidase (DIMP) | 2-deoxyinosine 5-phosphate(2-) + H2O → Deoxyinosine + phosphate | cytosol | - | Carnobacterium_maltaromaticum_S44_bc39__testmultiplegenomes.RAST.CDS.3078 or Carnobacterium_maltaromaticum_S44_bc39__testmultiplegenomes.RAST.CDS.3077 | -
Nucleoside Triphosphate Pyrophosphorylase (XTP) | H2O + XTP → H+ + Diphosphate + Xanthosine 5-phosphate | cytosol | 3.6.1.-, 3.6.1.66 | Carnobacterium_maltaromaticum_S44_bc39__testmultiplegenomes.RAST.CDS.2562 | -
GMP Synthase | ATP + L-glutamine + H2O + Xanthosine 5-phosphate → AMP + L-glutamate + GMP + 2 H+ + Diphosphate | cytosol | 6.3.5.2 | Carnobacterium_maltaromaticum_S44_bc39__testmultiplegenomes.RAST.CDS.3344 or Carnobacterium_maltaromaticum_S44_bc39__testmultiplegenomes.RAST.CDS.3344 | -
Guanylate Kinase (GMP:ATP) | ATP + GMP ⇌ ADP + GDP | cytosol | 2.7.4.8 | Carnobacterium_maltaromaticum_S44_bc39__testmultiplegenomes.RAST.CDS.1718 | -
guanylate kinase (GMPdATP) | dATP + GMP ⇌ dADP + GDP | cytosol | 2.7.4.8 | Carnobacterium_maltaromaticum_S44_bc39__testmultiplegenomes.RAST.CDS.1718 | -
ATP:AMP Phosphotransferase Ec:2.7.4.11 | ATP + dAMP(2-) ⇌ ADP + dADP | cytosol | - | Carnobacterium_maltaromaticum_S44_bc39__testmultiplegenomes.RAST.CDS.3981 | -
5-Nucleotidase (GMP) | GMP + H2O → Guanosine + phosphate | cytosol | 3.1.3.5 | Carnobacterium_maltaromaticum_S44_bc39__testmultiplegenomes.RAST.CDS.230 or Carnobacterium_maltaromaticum_S44_bc39__testmultiplegenomes.RAST.CDS.4131 or Carnobacterium_maltaromaticum_S44_bc39__testmultiplegenomes.RAST.CDS.231 or Carnobacterium_maltaromaticum_S44_bc39__testmultiplegenomes.RAST.CDS.4132 | -
Guanosine ribohydrolase | Guanosine + H2O → Guanine + D-ribose | cytosol | 3.2.2.1, 3.2.2.8 | Carnobacterium_maltaromaticum_S44_bc39__testmultiplegenomes.RAST.CDS.1528 | -
5-Nucleotidase (XMP) | H2O + Xanthosine 5-phosphate → phosphate + xanthosine | cytosol | 3.1.3.5 | Carnobacterium_maltaromaticum_S44_bc39__testmultiplegenomes.RAST.CDS.4131 or Carnobacterium_maltaromaticum_S44_bc39__testmultiplegenomes.RAST.CDS.230 or Carnobacterium_maltaromaticum_S44_bc39__testmultiplegenomes.RAST.CDS.4132 or Carnobacterium_maltaromaticum_S44_bc39__testmultiplegenomes.RAST.CDS.231 | -
Xanthosine hydrolase | H2O + xanthosine → D-ribose + Xanthine | cytosol | 3.2.2.1 | Carnobacterium_maltaromaticum_S44_bc39__testmultiplegenomes.RAST.CDS.1528 | -
Nucleoside triphosphate pyrophosphorylase (atp) | ATP + H2O → AMP + H+ + Diphosphate | cytosol | 3.6.1.8, 3.6.1.9 | Carnobacterium_maltaromaticum_S44_bc39__testmultiplegenomes.RAST.CDS.584 | -
Nucleoside triphosphate pyrophosphorylase (utp) | H2O + UTP → H+ + Diphosphate + UMP | cytosol | 3.6.1.8, 3.6.1.9 | Carnobacterium_maltaromaticum_S44_bc39__testmultiplegenomes.RAST.CDS.584 | -
UMP Kinase | ATP + UMP ⇌ ADP + UDP | cytosol | 2.7.4.14, 2.7.4.22, 2.7.4.4 | Carnobacterium_maltaromaticum_S44_bc39__testmultiplegenomes.RAST.CDS.2255 | -
Nucleoside Triphosphate Pyrophosphorylase (ITP) | H2O + ITP(3-) → H+ + IMP + Diphosphate | cytosol | 3.6.1.-, 3.6.1.8, 3.6.1.9 | Carnobacterium_maltaromaticum_S44_bc39__testmultiplegenomes.RAST.CDS.2562 | -
Adenylosuccinate Synthase | L-aspartate + GTP + IMP → N6-(1,2-Dicarboxyethyl)-AMP + GDP + 2 H+ + phosphate | cytosol | 6.3.4.4 | Carnobacterium_maltaromaticum_S44_bc39__testmultiplegenomes.RAST.CDS.34 or Carnobacterium_maltaromaticum_S44_bc39__testmultiplegenomes.RAST.CDS.32 or Carnobacterium_maltaromaticum_S44_bc39__testmultiplegenomes.RAST.CDS.33 | -
IMP Dehydrogenase | H2O + IMP + NAD+ → H+ + NADH + Xanthosine 5-phosphate | cytosol | 1.1.1.205 | Carnobacterium_maltaromaticum_S44_bc39__testmultiplegenomes.RAST.CDS.244 | -
guanosine-3,5-bis(diphosphate) 3-diphosphatase | H2O + Guanosine 3,5-bis(diphosphate) → GDP + Diphosphate | cytosol | 3.1.7.2 | Carnobacterium_maltaromaticum_S44_bc39__testmultiplegenomes.RAST.CDS.2108 or Carnobacterium_maltaromaticum_S44_bc39__testmultiplegenomes.RAST.CDS.2107 | -
Ribonucleoside-Diphosphate Reductase (ADP) | ADP + Reduced thioredoxin → dADP + H2O + Oxidized thioredoxin | cytosol | 1.17.4.1 | Carnobacterium_maltaromaticum_S44_bc39__testmultiplegenomes.RAST.CDS.3923 and Carnobacterium_maltaromaticum_S44_bc39__testmultiplegenomes.RAST.CDS.3922 and Carnobacterium_maltaromaticum_S44_bc39__testmultiplegenomes.RAST.CDS.3924 | -
Ribonucleoside-Diphosphate Reductase (GDP) | GDP + Reduced thioredoxin → dGDP + H2O + Oxidized thioredoxin | cytosol | 1.17.4.1 | (Carnobacterium_maltaromaticum_S44_bc39__testmultiplegenomes.RAST.CDS.3924 and Carnobacterium_maltaromaticum_S44_bc39__testmultiplegenomes.RAST.CDS.3922 and Carnobacterium_maltaromaticum_S44_bc39__testmultiplegenomes.RAST.CDS.3923) or (Carnobacterium_maltaromaticum_S44_bc39__testmultiplegenomes.RAST.CDS.2582 or Carnobacterium_maltaromaticum_S44_bc39__testmultiplegenomes.RAST.CDS.2752) | -
Deoxyguanylate Kinase (dGMP:ATP) | ATP + dGMP ⇌ ADP + dGDP | cytosol | 2.7.4.12, 2.7.4.13, 2.7.4.8 | Carnobacterium_maltaromaticum_S44_bc39__testmultiplegenomes.RAST.CDS.1718 | -
Ribonucleoside-Diphosphate Reductase (UDP) | Reduced thioredoxin + UDP → dUDP + H2O + Oxidized thioredoxin | cytosol | 1.17.4.1 | Carnobacterium_maltaromaticum_S44_bc39__testmultiplegenomes.RAST.CDS.3923 and Carnobacterium_maltaromaticum_S44_bc39__testmultiplegenomes.RAST.CDS.3922 and Carnobacterium_maltaromaticum_S44_bc39__testmultiplegenomes.RAST.CDS.3924 | -
ribonucleoside-triphosphate reductase (ATP) | ATP + Reduced thioredoxin → dATP + H2O + Oxidized thioredoxin | cytosol | 1.17.4.2 | Carnobacterium_maltaromaticum_S44_bc39__testmultiplegenomes.RAST.CDS.1374 | -
ribonucleoside-triphosphate reductase (GTP) | GTP + Reduced thioredoxin → dGTP + H2O + Oxidized thioredoxin | cytosol | 1.17.4.2 | Carnobacterium_maltaromaticum_S44_bc39__testmultiplegenomes.RAST.CDS.1374 | -
Nucleoside triphosphate pyrophosphorylase (dgtp) | dGTP + H2O → dGMP + H+ + Diphosphate | cytosol | 3.6.1.-, 3.6.1.19, 3.6.1.9 | Carnobacterium_maltaromaticum_S44_bc39__testmultiplegenomes.RAST.CDS.584 | -
5-Nucleotidase (dGMP) | dGMP + H2O → Deoxyguanosine + phosphate | cytosol | 3.1.3.5, 3.1.3.89 | (Carnobacterium_maltaromaticum_S44_bc39__testmultiplegenomes.RAST.CDS.230 or Carnobacterium_maltaromaticum_S44_bc39__testmultiplegenomes.RAST.CDS.4131 or Carnobacterium_maltaromaticum_S44_bc39__testmultiplegenomes.RAST.CDS.231 or Carnobacterium_maltaromaticum_S44_bc39__testmultiplegenomes.RAST.CDS.4132) or (Carnobacterium_maltaromaticum_S44_bc39__testmultiplegenomes.RAST.CDS.3077 or Carnobacterium_maltaromaticum_S44_bc39__testmultiplegenomes.RAST.CDS.3078) | -
ATP:Deoxyguanosine 5-Phosphotransferase | ATP + Deoxyguanosine → ADP + dGMP + H+ | cytosol | - | Carnobacterium_maltaromaticum_S44_bc39__testmultiplegenomes.RAST.CDS.2870 and Carnobacterium_maltaromaticum_S44_bc39__testmultiplegenomes.RAST.CDS.2870 | -
Nucleoside triphosphate tripolyhydrolase | dGTP + H2O → Deoxyguanosine + triphosphate(5-) | cytosol | 3.1.5.1 | Carnobacterium_maltaromaticum_S44_bc39__testmultiplegenomes.RAST.CDS.1272 or Carnobacterium_maltaromaticum_S44_bc39__testmultiplegenomes.RAST.CDS.3274 | -
adenylate kinase (Inorganic triphosphate) | AMP + triphosphate(5-) ⇌ ADP + Diphosphate | cytosol | 2.7.4.3 | Carnobacterium_maltaromaticum_S44_bc39__testmultiplegenomes.RAST.CDS.3981 | -
ribonucleoside-triphosphate reductase (UTP) | Reduced thioredoxin + UTP → dUTP + H2O + Oxidized thioredoxin | cytosol | 1.17.4.2 | Carnobacterium_maltaromaticum_S44_bc39__testmultiplegenomes.RAST.CDS.1374 | -
Thymidine Kinase (ATP:Thymidine) | ATP + Thymidine → ADP + dTMP + H+ | cytosol | 2.7.1.145, 2.7.1.21 | Carnobacterium_maltaromaticum_S44_bc39__testmultiplegenomes.RAST.CDS.953 | -
Uridine hydrolase | H2O + Uridine → D-ribose + uracil | cytosol | 3.2.2.3 | Carnobacterium_maltaromaticum_S44_bc39__testmultiplegenomes.RAST.CDS.1528 | -
Deoxyadenosine Deaminase | 2-deoxyadenosine + H2O + H+ → Deoxyinosine + Ammonium | cytosol | 3.5.4.4 | Carnobacterium_maltaromaticum_S44_bc39__testmultiplegenomes.RAST.CDS.398 or Carnobacterium_maltaromaticum_S44_bc39__testmultiplegenomes.RAST.CDS.399 | -
Deoxyadenosine Kinase | ATP + 2-deoxyadenosine → ADP + dAMP(2-) + H+ | cytosol | 2.7.1.145, 2.7.1.74, 2.7.1.76 | Carnobacterium_maltaromaticum_S44_bc39__testmultiplegenomes.RAST.CDS.2870 and Carnobacterium_maltaromaticum_S44_bc39__testmultiplegenomes.RAST.CDS.2870 | -
5-Nucleotidase (dAMP) | dAMP(2-) + H2O → 2-deoxyadenosine + phosphate | cytosol | 3.1.3.5, 3.1.3.89 | Carnobacterium_maltaromaticum_S44_bc39__testmultiplegenomes.RAST.CDS.4132 or Carnobacterium_maltaromaticum_S44_bc39__testmultiplegenomes.RAST.CDS.231 or Carnobacterium_maltaromaticum_S44_bc39__testmultiplegenomes.RAST.CDS.4131 or Carnobacterium_maltaromaticum_S44_bc39__testmultiplegenomes.RAST.CDS.230 | -

Subsystem: Nucleotide interconversion